A KEGG organism pathway
Organism: Salmonella enterica subsp. enterica serovar Enteritidis EC20090332 (Prokaryotes > Bacteria > Enterobacteria > Salmonella)
Genes are placed on KEGG's reference pathway by orthology. The organism may not use every step.

Reaction sequence 1
1. Pyruvate + Thiamin diphosphate => 2-(alpha-Hydroxyethyl)thiamine diphosphate. Pyruvate + Thiamin diphosphate <=> 2-(alpha-Hydroxyethyl)thiamine diphosphate + CO2 (R00014, EC 1.2.4.1). Catalysed by pyruvate dehydrogenase E1 component: aceE (AU39_00770).
2. 2-(alpha-Hydroxyethyl)thiamine diphosphate + Enzyme N6-(lipoyl)lysine <=> [Dihydrolipoyllysine-residue acetyltransferase] S-acetyldihydrolipoyllysine + Thiamin diphosphate (R03270, EC 1.2.4.1). Catalysed by pyruvate dehydrogenase E1 component: aceE.
3. [Dihydrolipoyllysine-residue acetyltransferase] S-acetyldihydrolipoyllysine <=> Acetyl-CoA + Enzyme N6-(dihydrolipoyl)lysine. Acetyl-CoA + Enzyme N6-(dihydrolipoyl)lysine <=> CoA + [Dihydrolipoyllysine-residue acetyltransferase] S-acetyldihydrolipoyllysine (R02569, EC 2.3.1.12). Catalysed by pyruvate dehydrogenase E2 component (dihydrolipoyllysine-residue acetyltransferase): aceF (AU39_00775).
* Alternative to steps 1-3: Pyruvate => Acetyl-CoA. Pyruvate + CoA + NAD+ <=> Acetyl-CoA + CO2 + NADH + H+ (R00209, EC 1.2.1.104). Catalysed by pyruvate dehydrogenase E1 component: aceE; dihydrolipoyl dehydrogenase: AU39_00780; pyruvate dehydrogenase E2 component (dihydrolipoyllysine-residue acetyltransferase): aceF. Alternatively: 2 Reduced ferredoxin + Acetyl-CoA + CO2 + 2 H+ <=> 2 Oxidized ferredoxin + Pyruvate + CoA (R01196, EC 1.2.7.1). Catalysed by pyruvate-ferredoxin/flavodoxin oxidoreductase: AU39_07240. Alternatively: Pyruvate + CoA + Oxidized flavodoxin <=> Acetyl-CoA + CO2 + Reduced flavodoxin (R10866, EC 1.2.8.1). Catalysed by pyruvate-ferredoxin/flavodoxin oxidoreductase: AU39_07240.
4. Enzyme N6-(dihydrolipoyl)lysine <=> Enzyme N6-(lipoyl)lysine. Enzyme N6-(dihydrolipoyl)lysine + NAD+ <=> Enzyme N6-(lipoyl)lysine + NADH + H+ (R07618, EC 1.8.1.4). Catalysed by dihydrolipoyl dehydrogenase: AU39_00780.

Reaction sequence 2
1. Acetyl-CoA <=> Acetyl phosphate. Acetyl-CoA + Orthophosphate <=> CoA + Acetyl phosphate (R00230, EC 2.3.1.8). Catalysed by phosphotransacetylase: AU39_12420; phosphate acetyltransferase: AU39_11740.
2. Acetyl phosphate <=> Acetate. ATP + Acetate <=> ADP + Acetyl phosphate (R00315, EC 2.7.2.1). Catalysed by acetate kinase: AU39_11735.

Reaction sequence 3
1. Phosphoenolpyruvate + CO2 => Oxaloacetate. Orthophosphate + Oxaloacetate <=> H2O + Phosphoenolpyruvate + CO2 (R00345, EC 4.1.1.31). Catalysed by phosphoenolpyruvate carboxylase: AU39_20265.
2. Oxaloacetate <=> (S)-Malate. (S)-Malate + NAD+ <=> Oxaloacetate + NADH + H+ (R00342, EC 1.1.1.37). Catalysed by malate dehydrogenase: AU39_16465.

Further reactions
* (S)-Malate <=> Pyruvate + CO2. (S)-Malate + NADP+ <=> Pyruvate + CO2 + NADPH + H+ (R00216, EC 1.1.1.40). Catalysed by malate dehydrogenase (oxaloacetate-decarboxylating)(NADP+): AU39_12445.
* Pyruvate <=> Phosphoenolpyruvate. ATP + Pyruvate + H2O <=> AMP + Phosphoenolpyruvate + Orthophosphate (R00199, EC 2.7.9.2). Catalysed by pyruvate, water dikinase: AU39_08785.
* Phosphoenolpyruvate => Pyruvate. ATP + Pyruvate <=> ADP + Phosphoenolpyruvate (R00200, EC 2.7.1.40). Catalysed by pyruvate kinase: AU39_05760, AU39_08645.
* Acetyl phosphate => Acetate. Acetyl phosphate + H2O <=> Acetate + Orthophosphate (R00317, EC 3.6.1.7). Catalysed by acylphosphatase: AU39_04885.
* Acetyl-CoA + Formate <=> Pyruvate. Acetyl-CoA + Formate <=> CoA + Pyruvate (R00212, EC 2.3.1.54). Catalysed by formate C-acetyltransferase: AU39_04540, AU39_15890.
* Acetate <=> Acetyl adenylate. ATP + Acetate <=> Diphosphate + Acetyl adenylate (R00316, EC 6.2.1.1). Catalysed by acetyl-CoA synthetase: AU39_20940.
* Acetyl adenylate <=> Acetyl-CoA. Acetyl adenylate + CoA <=> AMP + Acetyl-CoA (R00236, EC 6.2.1.1). Catalysed by acetyl-CoA synthetase: AU39_20940.
* Acetyl-CoA => Acetoacetyl-CoA. 2 Acetyl-CoA <=> CoA + Acetoacetyl-CoA (R00238, EC 2.3.1.9). Catalysed by acetyl-CoA C-acetyltransferase: AU39_14545.
* Acetyl-CoA => (S)-Malate. (S)-Malate + CoA <=> Acetyl-CoA + H2O + Glyoxylate (R00472, EC 2.3.3.9). Catalysed by malate synthase: AU39_20570.
* (S)-Malate <=> Pyruvate. (S)-Malate + NAD+ <=> Pyruvate + CO2 + NADH + H+ (R00214, EC 1.1.1.38). Catalysed by malate dehydrogenase (oxaloacetate-decarboxylating): AU39_07700.
* Pyruvate => Acetate. Pyruvate + Ubiquinone + H2O <=> Acetate + Ubiquinol + CO2 (R03145, EC 1.2.5.1). Catalysed by pyruvate dehydrogenase (quinone): AU39_04365.
* Acetyl-CoA => Malonyl-CoA. ATP + Acetyl-CoA + HCO3- <=> ADP + Orthophosphate + Malonyl-CoA (R00742, EC 6.4.1.2). Catalysed by acetyl-CoA carboxylase, biotin carboxylase subunit: AU39_16575; acetyl-CoA carboxylase carboxyl transferase subunit alpha: AU39_01185; acetyl-CoA carboxylase carboxyl transferase subunit beta: AU39_11890; acetyl-CoA carboxylase biotin carboxyl carrier protein: AU39_16570.
* Acetyl-CoA => alpha-Isopropylmalate. alpha-Isopropylmalate + CoA <=> Acetyl-CoA + 3-Methyl-2-oxobutanoic acid + H2O (R01213, EC 2.3.3.13). Catalysed by 2-isopropylmalate synthase: AU39_00570.
* Pyruvate <=> (R)-Lactate. (R)-Lactate + Quinone <=> Pyruvate + Hydroquinone (R11591, EC 1.1.5.12). Catalysed by D-lactate dehydrogenase (quinone): AU39_10930.
* (R)-Lactate <=> Pyruvate. (R)-Lactate + NAD+ <=> Pyruvate + NADH + H+ (R00704, EC 1.1.1.28). Catalysed by D-lactate dehydrogenase (quinone): AU39_10930; D-lactate dehydrogenase: AU39_07255.
* Oxaloacetate <=> Phosphoenolpyruvate. ATP + Oxaloacetate <=> ADP + Phosphoenolpyruvate + CO2 (R00341, EC 4.1.1.49). Catalysed by phosphoenolpyruvate carboxykinase (ATP): AU39_17165.
* Phosphoenolpyruvate => Pyruvate. Nucleoside triphosphate + Pyruvate <=> NDP + Phosphoenolpyruvate (R02320, EC 2.7.1.40). Catalysed by pyruvate kinase: AU39_05760, AU39_08645.
* Oxaloacetate => Pyruvate. Oxaloacetate + 2 Sodium cation <=> Pyruvate + CO2 + 2 Sodium cation (R12212, EC 7.2.4.2). Catalysed by oxaloacetate decarboxylase (Na+ extruding) subunit alpha: AU39_00275, AU39_16430, AU39_23390; oxaloacetate decarboxylase (Na+ extruding) subunit gamma: AU39_00280, AU39_16435, AU39_23385; carboxybiotin decarboxylase: AU39_00270, AU39_03705, AU39_16425.
* (S)-Malate <=> Fumarate. (S)-Malate <=> Fumarate + H2O (R01082, EC 4.2.1.2). Catalysed by fumarate hydratase D: AU39_08595; fumarate hydratase, class I: AU39_08190, AU39_21075; fumarate hydratase subunit alpha: AU39_03675; fumarate hydratase subunit beta: AU39_03670; fumarate hydratase, class II: fumC (AU39_08185).
* Fumarate => Succinate. Quinone + Succinate <=> Hydroquinone + Fumarate (R02164, EC 1.3.5.1). Catalysed by succinate dehydrogenase flavoprotein subunit: AU39_21275; succinate dehydrogenase iron-sulfur subunit: AU39_21270; succinate dehydrogenase subunit C: AU39_21265; succinate dehydrogenase subunit D: AU39_21260.
* (S)-Lactate => Pyruvate. (S)-Lactate + 2 Ferricytochrome c <=> Pyruvate + 2 Ferrocytochrome c + 2 H+ (R00196, EC 1.1.2.3). Catalysed by L-lactate dehydrogenase (cytochrome): lldD (AU39_18155).
* Ethanol <=> Acetaldehyde. Ethanol + NADP+ <=> Acetaldehyde + NADPH + H+ (R00746, EC 1.1.1.2). Catalysed by alcohol/geraniol dehydrogenase (NADP+): AU39_21895.
* Acetaldehyde <=> Acetyl-CoA. Acetaldehyde + CoA + NAD+ <=> Acetyl-CoA + NADH + H+ (R00228, EC 1.2.1.10). Catalysed by aldehyde dehydrogenase: AU39_12405; acetaldehyde dehydrogenase / alcohol dehydrogenase: AU39_06625.
* Acetaldehyde <=> Acetate. Acetaldehyde + NADP+ + H2O <=> Acetate + NADPH + H+ (R00711, EC 1.2.1.-). Catalysed by aldehyde dehydrogenase: AU39_18085.
* Ethanol <=> Acetaldehyde. Ethanol + NAD+ <=> Acetaldehyde + NADH + H+ (R00754, EC 1.1.1.1). Catalysed by alcohol dehydrogenase: AU39_19855; S-(hydroxymethyl)glutathione dehydrogenase / alcohol dehydrogenase: AU39_07370; alcohol dehydrogenase: AU39_12395; acetaldehyde dehydrogenase / alcohol dehydrogenase: AU39_06625; alcohol dehydrogenase, propanol-preferring: adhP (AU39_07695).
* (R)-S-Lactoylglutathione => (R)-Lactate. (R)-S-Lactoylglutathione + H2O <=> Glutathione + (R)-Lactate (R01736, EC 3.1.2.6). Catalysed by hydroxyacylglutathione hydrolase: AU39_01330, AU39_04660.
* (R)-Lactaldehyde <=> Methylglyoxal. (R)-Lactaldehyde + NAD+ <=> Methylglyoxal + NADH + H+ (R02527, EC 1.1.1.79). Catalysed by glyoxylate/hydroxypyruvate reductase: ghrA (AU39_09900).
* (R)-S-Lactoylglutathione <=> Methylglyoxal. (R)-S-Lactoylglutathione <=> Glutathione + Methylglyoxal (R02530, EC 4.4.1.5). Catalysed by lactoylglutathione lyase: AU39_08355.

Other genes on the map
* AU39_17910: D-glycerate dehydrogenase [K00090; EC 1.1.1.79, 1.1.1.81, 1.1.1.215]

The pathway described above: Pyruvate metabolism - Salmonella enterica subsp. enterica serovar Enteritidis EC20090332
KEGG pathway senv00620
Class: Metabolism > Carbohydrate metabolism

Modules complete in this genome
* Phosphate acetyltransferase-acetate kinase pathway, acetyl-CoA => acetate (M00579)
* CAM (Crassulacean acid metabolism), dark (M00168)
* Pyruvate oxidation, pyruvate => acetyl-CoA (M00307)
